# Degradation of aromatic compounds - Mycobacterium vicinigordonae
KEGG pathway mgor01220
Organism: Mycobacterium vicinigordonae (Prokaryotes > Bacteria > Actinomycetota > Mycobacterium)
Projected from a reference pathway through KEGG orthologs, so not all of it need apply to this organism.
Class: Pathway map

Microorganisms are known to be capable of degrading diverse chemical substances including man-made chemicals in the environment that are mostly aromatic compounds. This diagram illustrates combination patterns of reaction modules for biodegradation of aromatic compounds, consisting of three main types of ring dihydroxylation modules, followed by meta- or ortho-cleavage modules, together with an optional preprocessing module for converting methyl group to carboxyl group on the aromatic ring.

Trans-cinnamate degradation, trans-cinnamate => acetyl-CoA (module M00545, complete in this genome):
(1) trans-Cinnamate => cis-3-(3-Carboxyethenyl)-3,5-cyclohexadiene-1,2-diol. trans-Cinnamate + Oxygen + NADH + H+ <=> cis-3-(3-Carboxyethenyl)-3,5-cyclohexadiene-1,2-diol + NAD+ (R06783, EC 1.14.12.19). Catalysed by 3-phenylpropionate/trans-cinnamate dioxygenase ferredoxin reductase component: H0P51_02445, H0P51_14185, H0P51_21050; 3-phenylpropionate/trans-cinnamate dioxygenase ferredoxin component: H0P51_21100.
(2) cis-3-(3-Carboxyethenyl)-3,5-cyclohexadiene-1,2-diol => trans-2,3-Dihydroxycinnamate. cis-3-(3-Carboxyethenyl)-3,5-cyclohexadiene-1,2-diol + NAD+ <=> trans-2,3-Dihydroxycinnamate + NADH + H+ (R06785, EC 1.3.1.87). Catalysed by 2,3-dihydroxy-2,3-dihydrophenylpropionate dehydrogenase: H0P51_21145.
(3) From the substrate of step 1: trans-Cinnamate => trans-3-Hydroxycinnamate. Reaction R06781. No gene is listed for this step.
(4) trans-3-Hydroxycinnamate => trans-2,3-Dihydroxycinnamate. trans-3-Hydroxycinnamate + Oxygen + NADH + H+ <=> trans-2,3-Dihydroxycinnamate + H2O + NAD+ (R06787, EC 1.14.13.127). Catalysed by 3-(3-hydroxy-phenyl)propionate hydroxylase: H0P51_00385, H0P51_01135, H0P51_16110, H0P51_24515.
(5) trans-2,3-Dihydroxycinnamate => 2-Hydroxy-6-ketononatrienedioate. trans-2,3-Dihydroxycinnamate + Oxygen <=> 2-Hydroxy-6-ketononatrienedioate (R06788, EC 1.13.11.16). Catalysed by 2,3-dihydroxyphenylpropionate 1,2-dioxygenase: H0P51_24510.
(6) 2-Hydroxy-6-ketononatrienedioate => 2-Hydroxy-2,4-pentadienoate. 2-Hydroxy-6-ketononatrienedioate + H2O <=> 2-Hydroxy-2,4-pentadienoate + Fumarate (R06789, EC 3.7.1.14). Catalysed by 2-hydroxy-6-oxonona-2,4-dienedioate hydrolase: H0P51_24245, H0P51_24520.
(7) 2-Hydroxy-2,4-pentadienoate => 4-Hydroxy-2-oxopentanoate. 2-Hydroxy-2,4-pentadienoate + H2O <=> 4-Hydroxy-2-oxopentanoate (R02601, EC 4.2.1.80). Catalysed by 2-keto-4-pentenoate hydratase: H0P51_00390, H0P51_02515, H0P51_25610.
(8) 4-Hydroxy-2-oxopentanoate => Acetaldehyde. Acetaldehyde + Pyruvate <=> 4-Hydroxy-2-oxopentanoate (R00750, EC 4.1.3.39). Catalysed by 4-hydroxy 2-oxovalerate aldolase: dmpG (H0P51_01125), dmpG (H0P51_02525), dmpG (H0P51_25600).
(9) Acetaldehyde => Acetyl-CoA. Acetaldehyde + CoA + NAD+ <=> Acetyl-CoA + NADH + H+ (R00228, EC 1.2.1.10). Catalysed by acetaldehyde dehydrogenase: H0P51_01130, H0P51_02520, H0P51_25605.

Carbazole degradation, carbazole => 2-oxopent-4-enoate + anthranilate (module M00544, partly present):
(1) Carbazole => 2'-Aminobiphenyl-2,3-diol. Carbazole + Oxygen + NADH + H+ <=> 2'-Aminobiphenyl-2,3-diol + NAD+ (R05414, EC 1.14.12.22). Catalysed by carbazole 1,9a-dioxygenase: H0P51_02500. Alternatively: Carbazole + NADPH + H+ + Oxygen <=> 2'-Aminobiphenyl-2,3-diol + NADP+ (R09512, EC 1.14.12.22). Catalysed by carbazole 1,9a-dioxygenase: H0P51_02500.
(2) 2'-Aminobiphenyl-2,3-diol => 2-Hydroxy-6-oxo-(2'-aminophenyl)-hexa-2,4-dienoate. 2'-Aminobiphenyl-2,3-diol + Oxygen <=> 2-Hydroxy-6-oxo-(2'-aminophenyl)-hexa-2,4-dienoate (R05415, EC 1.13.11.-). Catalysed by 2'-aminobiphenyl-2,3-diol 1,2-dioxygenase, large subunit: H0P51_02435.
(3) 2-Hydroxy-6-oxo-(2'-aminophenyl)-hexa-2,4-dienoate => 2-Hydroxy-2,4-pentadienoate + Anthranilate. 2-Hydroxy-6-oxo-(2'-aminophenyl)-hexa-2,4-dienoate + H2O <=> 2-Hydroxy-2,4-pentadienoate + Anthranilate (R05365, EC 3.7.1.13). Catalysed by 2-hydroxy-6-oxo-6-(2'-aminophenyl)hexa-2,4-dienoate hydrolase: H0P51_02425.

Further reactions:
2-Hydroxymuconate semialdehyde => 2-Hydroxy-2,4-pentadienoate. 2-Hydroxy-2,4-pentadienoate + Formate <=> 2-Hydroxymuconate semialdehyde + H2O (R02604, EC 3.7.1.9). Catalysed by 2-hydroxymuconate-semialdehyde hydrolase: H0P51_00410.
2-Hydroxy-5-methyl-cis,cis-muconic semialdehyde => 2-Hydroxy-cis-hex-2,4-dienoate. 2-Hydroxy-5-methyl-cis,cis-muconic semialdehyde + H2O <=> Formate + 2-Hydroxy-cis-hex-2,4-dienoate (R05865, EC 3.7.1.9). Catalysed by 2-hydroxymuconate-semialdehyde hydrolase: H0P51_00410.
Naphthalene => cis-1,2-Dihydronaphthalene-1,2-diol. Naphthalene + Oxygen + NADH + H+ <=> cis-1,2-Dihydronaphthalene-1,2-diol + NAD+ (R02968, EC 1.14.12.12). Catalysed by naphthalene 1,2-dioxygenase ferredoxin component: H0P51_02440.
2-Hydroxycyclohexane-1-carbonyl-CoA => 2-Oxocyclohexane-1-carbonyl-CoA. 2-Hydroxycyclohexane-1-carbonyl-CoA + NAD+ <=> 2-Oxocyclohexane-1-carbonyl-CoA + NADH + H+ (R05582, EC 1.1.1.-). Catalysed by 2-hydroxycyclohexanecarboxyl-CoA dehydrogenase: H0P51_24155, H0P51_26885, H0P51_27790.
2-Oxocyclohexane-1-carbonyl-CoA => Pimeloyl-CoA. 2-Oxocyclohexane-1-carbonyl-CoA + H2O <=> Pimeloyl-CoA (R05592, EC 3.1.2.-). Catalysed by 2-ketocyclohexanecarboxyl-CoA hydrolase: H0P51_27820.
Succinate + 2-Hydroxy-2,4-pentadienoate => 2-Hydroxy-6-oxonona-2,4-diene-1,9-dioate. 2-Hydroxy-2,4-pentadienoate + Succinate <=> 2-Hydroxy-6-oxonona-2,4-diene-1,9-dioate + H2O (R02603, EC 3.7.1.14). Catalysed by 2-hydroxy-6-oxonona-2,4-dienedioate hydrolase: H0P51_24245, H0P51_24520.
3,4-Dihydroxybenzoate => 3-Carboxy-cis,cis-muconate. 3,4-Dihydroxybenzoate + Oxygen <=> 3-Carboxy-cis,cis-muconate (R01631, EC 1.13.11.3). Catalysed by protocatechuate 3,4-dioxygenase, alpha subunit: pcaG (H0P51_11380); protocatechuate 3,4-dioxygenase, beta subunit: pcaH (H0P51_11375).
3-Carboxy-cis,cis-muconate => 2-Carboxy-2,5-dihydro-5-oxofuran-2-acetate. 2-Carboxy-2,5-dihydro-5-oxofuran-2-acetate <=> 3-Carboxy-cis,cis-muconate (R03307, EC 5.5.1.2). Catalysed by 3-carboxy-cis,cis-muconate cycloisomerase: H0P51_11385.
2-Carboxy-2,5-dihydro-5-oxofuran-2-acetate => 2-Oxo-2,3-dihydrofuran-5-acetate. 2-Carboxy-2,5-dihydro-5-oxofuran-2-acetate <=> 2-Oxo-2,3-dihydrofuran-5-acetate + CO2 (R03470, EC 4.1.1.44). Catalysed by 4-carboxymuconolactone decarboxylase: H0P51_07670, H0P51_23220, H0P51_24220, H0P51_25120.
Cyclohexanone => epsilon-Caprolactone. Cyclohexanone + Oxygen + NADPH + H+ <=> epsilon-Caprolactone + NADP+ + H2O (R02231, EC 1.14.13.22). Catalysed by cyclohexanone monooxygenase: H0P51_01600, H0P51_22560.
epsilon-Caprolactone => 6-Hydroxyhexanoic acid. epsilon-Caprolactone + H2O <=> 6-Hydroxyhexanoic acid (R03751, EC 3.1.1.17, 3.1.1.83). Catalysed by gluconolactonase: H0P51_08470, H0P51_16695; epsilon-lactone hydrolase: H0P51_10660.
3,4-Dihydroxy-9,10-secoandrosta-1,3,5(10)-triene-9,17-dione => 3-Hydroxy-5,9,17-trioxo-4,5:9,10-disecoandrosta-1(10),2-dien-4-oate. 3,4-Dihydroxy-9,10-secoandrosta-1,3,5(10)-triene-9,17-dione + Oxygen <=> 3-Hydroxy-5,9,17-trioxo-4,5:9,10-disecoandrosta-1(10),2-dien-4-oate (R04597, EC 1.13.11.25). Catalysed by 3,4-dihydroxy-9,10-secoandrosta-1,3,5(10)-triene-9,17-dione 4,5-dioxygenase: H0P51_17855, H0P51_25865.
3-Hydroxy-5,9,17-trioxo-4,5:9,10-disecoandrosta-1(10),2-dien-4-oate => 3-[(3aS,4S,7aS)-7a-Methyl-1,5-dioxo-octahydro-1H-inden-4-yl]propanoate. 3-Hydroxy-5,9,17-trioxo-4,5:9,10-disecoandrosta-1(10),2-dien-4-oate + H2O <=> 3-[(3aS,4S,7aS)-7a-Methyl-1,5-dioxo-octahydro-1H-inden-4-yl]propanoate + (2Z,4Z)-2-Hydroxyhexa-2,4-dienoate (R09883, EC 3.7.1.17). Catalysed by 4,5:9,10-diseco-3-hydroxy-5,9,17-trioxoandrosta-1(10),2-diene-4-oate hydrolase: H0P51_01140, H0P51_25870.
2-Hydroxy-6-oxoocta-2,4,7-trienoate => Acrylic acid + 2-Hydroxy-2,4-pentadienoate. 2-Hydroxy-6-oxoocta-2,4,7-trienoate + H2O <=> 2-Hydroxy-2,4-pentadienoate + Acrylic acid (R05362, EC 3.7.1.9). Catalysed by 2-hydroxymuconate-semialdehyde hydrolase: H0P51_00410.
Phenanthrene-3,4-diol => 2-Hydroxy-2H-benzo[h]chromene-2-carboxylate. Phenanthrene-3,4-diol + Oxygen <=> 2-Hydroxy-2H-benzo[h]chromene-2-carboxylate (R05650, EC 1.13.11.-). Catalysed by extradiol dioxygenase: H0P51_00415, H0P51_21150.
(4R,7R)-4-Isopropenyl-7-methyl-2-oxo-oxepanone => (3R)-6-Hydroxy-3-isopropenyl-heptanoate. (4R,7R)-4-Isopropenyl-7-methyl-2-oxo-oxepanone + H2O <=> (3R)-6-Hydroxy-3-isopropenyl-heptanoate (R06390, EC 3.1.1.83). Catalysed by epsilon-lactone hydrolase: H0P51_10660.
3-(3-Hydroxyphenyl)propanoic acid => 3-(2,3-Dihydroxyphenyl)propanoate. 3-(3-Hydroxyphenyl)propanoic acid + Oxygen + NADH + H+ <=> 3-(2,3-Dihydroxyphenyl)propanoate + H2O + NAD+ (R06786, EC 1.14.13.127). Catalysed by 3-(3-hydroxy-phenyl)propionate hydroxylase: H0P51_00385, H0P51_01135, H0P51_16110, H0P51_24515.
3-(2,3-Dihydroxyphenyl)propanoate => 2-Hydroxy-6-oxonona-2,4-diene-1,9-dioate. 3-(2,3-Dihydroxyphenyl)propanoate + Oxygen <=> 2-Hydroxy-6-oxonona-2,4-diene-1,9-dioate (R04376, EC 1.13.11.16). Catalysed by 2,3-dihydroxyphenylpropionate 1,2-dioxygenase: H0P51_24510.
Phenylpropanoate => cis-3-(Carboxy-ethyl)-3,5-cyclo-hexadiene-1,2-diol. Phenylpropanoate + Oxygen + NADH + H+ <=> cis-3-(Carboxy-ethyl)-3,5-cyclo-hexadiene-1,2-diol + NAD+ (R06782, EC 1.14.12.19). Catalysed by 3-phenylpropionate/trans-cinnamate dioxygenase ferredoxin reductase component: H0P51_02445, H0P51_14185, H0P51_21050; 3-phenylpropionate/trans-cinnamate dioxygenase ferredoxin component: H0P51_21100.
cis-3-(Carboxy-ethyl)-3,5-cyclo-hexadiene-1,2-diol => 3-(2,3-Dihydroxyphenyl)propanoate. cis-3-(Carboxy-ethyl)-3,5-cyclo-hexadiene-1,2-diol + NAD+ <=> 3-(2,3-Dihydroxyphenyl)propanoate + NADH + H+ (R06784, EC 1.3.1.87). Catalysed by 2,3-dihydroxy-2,3-dihydrophenylpropionate dehydrogenase: H0P51_21145.
1-Methylnaphthalene => cis-1,2-Dihydroxy-1,2-dihydro-8-methylnaphthalene. 1-Methylnaphthalene + Oxygen + NADH + H+ <=> cis-1,2-Dihydroxy-1,2-dihydro-8-methylnaphthalene + NAD+ (R06909, EC 1.14.12.12). Catalysed by naphthalene 1,2-dioxygenase ferredoxin component: H0P51_02440.
1-Hydroxymethylnaphthalene => 1-Naphthaldehyde. 1-Hydroxymethylnaphthalene + NAD+ <=> 1-Naphthaldehyde + NADH + H+ (R06917, EC 1.1.1.1). Catalysed by S-(hydroxymethyl)glutathione dehydrogenase / alcohol dehydrogenase: H0P51_15980, H0P51_25170; alcohol dehydrogenase, propanol-preferring: adhP (H0P51_14125), H0P51_14815, H0P51_22705.
(2-Naphthyl)methanol => 2-Naphthaldehyde. (2-Naphthyl)methanol + NAD+ <=> 2-Naphthaldehyde + NADH + H+ (R06927, EC 1.1.1.1). Catalysed by S-(hydroxymethyl)glutathione dehydrogenase / alcohol dehydrogenase: H0P51_15980, H0P51_25170; alcohol dehydrogenase, propanol-preferring: adhP, H0P51_14815, H0P51_22705.
Nitrobenzene => Catechol. Nitrobenzene + Oxygen + NADH + H+ <=> Catechol + Nitrite + NAD+ (R07706, EC 1.14.12.23). Catalysed by naphthalene 1,2-dioxygenase ferredoxin component: H0P51_02440.
2,4-Dinitrotoluene => 4-Methyl-5-nitrocatechol. 2,4-Dinitrotoluene + NADH + Oxygen + H+ <=> 4-Methyl-5-nitrocatechol + NAD+ + Nitrite (R09233, EC 1.14.12.24). Catalysed by naphthalene 1,2-dioxygenase ferredoxin component: H0P51_02440.

Modules complete in this genome:
Trans-cinnamate degradation, trans-cinnamate => acetyl-CoA (M00545)
